One subsystem of AGORA2 Escherichia coli MP021017 6, a genome-scale metabolic model of Escherichia coli MP021017 6, version 2.01: 20 reactions and 24 genes.

reaction | equation | compartment | EC | gene rule | PMID
Lysine biosynthesis AAA pathway 2/AcetylCoA to Lysine | N2-Acetyl-L-aminoadipyl-delta-phosphate + NADPH -> N2-Acetyl-L-aminoadipate semialdehyde + NADP+ + phosphate | cytosol | - | ECMP0210176_RS19580 or WP_001397942.1 or WP_001410637.1 | -
N2-(D-1-carboxylethyl)-L-lysine:NADP+ oxidoreductase (L-lysine-forming) | H2O + Lysopine + NADP+ <-> H+ + L-lysine + NADPH + Pyruvate | cytosol | - | WP_001295331.1 or ECMP0210176_RS02145 | -
Lysine 2,3-aminomutase (EC 5.4.3.2) | L-lysine <-> (3S)-3,6-Diaminohexanoate | cytosol | 5.4.3.2 | ECMP0210176_RS23555 | -
lysine decarboxylase | H+ + L-lysine -> 1,5-Diaminopentane + CO2 | cytosol | 4.1.1.18 | (WP_001295380.1 or WP_000978649.1) or ECMP0210176_RS23480 or ECMP0210176_RS01450 | -
Cadaverine aminotranferase | 1,5-Diaminopentane + 2-Oxoglutarate -> L-glutamate + H2O + H+ + Piperideine | cytosol | - | - | -
5-aminopentanoate:2-oxoglutarate aminotransferase | 5-Aminopentanoate + 2-Oxoglutarate <-> L-glutamate + 5-Oxopentanoate | cytosol | 2.6.1.48 | - | -
succinyldiaminopimelate transaminase | 2-Oxoglutarate + N-Succinyl-LL-2,6-diaminoheptanedioate <-> L-glutamate + N-Succinyl-2-L-amino-6-oxoheptanedioate | cytosol | 2.6.1.17 | 1116062.3.3826_8.peg | -
glutarate-semialdehyde:NAD+ oxidoreductase | H2O + NAD+ + 5-Oxopentanoate <-> Glutarate + 2 H+ + NADH | cytosol | 1.2.1.20 | - | -
glutaryl-CoA synthetase | ATP + CoA + Glutarate -> ADP + glutaryl-CoA(5-) + phosphate | cytosol | 6.2.1.6 | - | -
Piperideine dehydrogenase | 2 H2O + NAD+ + Piperideine -> 5-Aminopentanoate + H+ + NADH | cytosol | 1.5.1 | - | -
Lysine racemase | L-lysine <-> D-lysine | cytosol | - | ECMP0210176_RS22010 or ECMP0210176_RS13520 | -
4-hydroxy-tetrahydrodipicolinate synthase | L-Aspartate 4-semialdehyde + Pyruvate <-> 4-hydroxy-tetrahydrodipicolinate + H2O + H+ | cytosol | - | 1116062.3.2790.peg or 1116062.3.4748.peg | -
4-hydroxy-tetrahydrodipicolinate reductase | 4-hydroxy-tetrahydrodipicolinate + H+ + NADH <-> H2O + NAD+ + 2,3,4,5-Tetrahydrodipicolinate | cytosol | - | 1116062.3.129.peg | -
tetrahydrodipicolinate succinylase | H2O + Succinyl-CoA + 2,3,4,5-Tetrahydrodipicolinate -> CoA + N-Succinyl-2-L-amino-6-oxoheptanedioate | cytosol | 2.3.1.117 | 1116062.3.271.peg | -
N-acetyl-L,L-diaminopimelate deacetylase | H2O + N6-Acetyl-LL-2,6-diaminoheptanedioate <-> LL-2,6-Diaminoheptanedioate + Acetate | cytosol | 3.5.1.47 | 1116062.3.4360_17.peg | -
diaminopimelate epimerase | LL-2,6-Diaminoheptanedioate <-> meso-2,6-Diaminoheptanedioate | cytosol | 5.1.1.7 | ECMP0210176_RS21820 or WP_001160654.1 | -
diaminopimelate decarboxylase | meso-2,6-Diaminoheptanedioate + H+ -> CO2 + L-lysine | cytosol | 4.1.1.20 | 1116062.3.2484_21.peg or 1116062.3.4379_22.peg | -
HMR 6975 | S-Adenosyl-L-methionine + Peptidyl-L-lysine -> Protein N6-Methyl-L-Lysine + S-Adenosyl-L-homocysteine | cytosol | 2.1.1.43 | ECMP0210176_RS12970 | -
S-Adenosyl-L-Methionine:Cytochrome-C-L-Lysine N6-Methyltransferase | Protein N6-Methyl-L-Lysine + S-Adenosyl-L-methionine -> Protein N6,N6-dimethyl-L-lysine + S-Adenosyl-L-homocysteine | cytosol | 2.1.1.43 | ECMP0210176_RS12970 | -
succinyl-diaminopimelate desuccinylase | H2O + N-Succinyl-LL-2,6-diaminoheptanedioate -> LL-2,6-Diaminoheptanedioate + Succinate | cytosol | 3.5.1.18 | 1116062.3.2783.peg | -

Genes: 1116062.3.129.peg, 1116062.3.2790.peg, 1116062.3.4748.peg, ECMP0210176_RS19580, WP_001397942.1, WP_001410637.1, WP_001295331.1, ECMP0210176_RS02145, 1116062.3.4360_17.peg, 1116062.3.2484_21.peg, 1116062.3.4379_22.peg, ECMP0210176_RS21820, WP_001160654.1, ECMP0210176_RS12970, ECMP0210176_RS23555, WP_001295380.1, WP_000978649.1, ECMP0210176_RS23480, ECMP0210176_RS01450, ECMP0210176_RS22010, ECMP0210176_RS13520, 1116062.3.2783.peg, 1116062.3.3826_8.peg, 1116062.3.271.peg

Subsystem: Lysine metabolism